One subsystem of Path2Models BMID000000142816, a genome-scale metabolic model of Staphylococcus aureus (strain TCH60): 7 reactions and 8 genes.
The model assigns no subsystems; reactions are grouped by the KEGG pathway of their KEGG reaction, so a group may be only a fragment of its pathway. Arrows are two-way because the pipeline did not curate directions.

1. Thiamin hydrolase, EC 3.5.99.2
   H2O + Thiamine <=> H(+) + 4-amino-5-hydroxymethyl-2-methylpyrimidine + 5-(2-hydroxyethyl)-4-methylthiazole  (intracellular)
   Genes: HMPREF0772_11097

2. ATP:4-amino-5-hydroxymethyl-2-methylpyrimidine 5-phosphotransferase, EC 2.7.1.49
   H(+) + ADP + 4-amino-2-methyl-5-phosphonatomethylpyrimidine(2-) <=> ATP + 4-amino-5-hydroxymethyl-2-methylpyrimidine  (intracellular)
   Genes: HMPREF0772_11098

3. ATP:4-methyl-5-(2-hydroxyethyl)-thiazole 2-phosphotransferase, EC 2.7.1.50
   H(+) + ADP + 4-methyl-5-(2-phosphonatooxyethyl)thiazole(2-) <=> ATP + 5-(2-hydroxyethyl)-4-methylthiazole  (intracellular)
   Genes: HMPREF0772_11099

4. L-cysteine:[ThiI] sulfurtransferase, EC 2.8.1.7
   L-cysteine zwitterion + [Enzyme]-cysteine <=> L-alanine zwitterion + [Enzyme]-S-sulfanylcysteine  (intracellular)
   Genes: HMPREF0772_11436 or HMPREF0772_11519 or HMPREF0772_12332

5. R07461
   [Enzyme]-S-sulfanylcysteine + C15813 <=> C15814  (intracellular)
   Genes: HMPREF0772_11437

6. ATP:4-amino-2-methyl-5-phosphomethylpyrimidine phosphotransferase, EC 2.7.4.7
   2-Methyl-4-amino-5-hydroxymethylpyrimidine diphosphate + ADP <=> ATP + 4-amino-2-methyl-5-phosphonatomethylpyrimidine(2-)  (intracellular)
   Genes: HMPREF0772_11098

7. 2-methyl-4-amino-5-hydroxymethylpyrimidine-diphosphate:4-methyl-5-(2-phosphoethyl)-thiazole 2-methyl-4-aminopyridine-5-methenyltransferase, EC 2.5.1.3
   H(+) + 2-Methyl-4-amino-5-hydroxymethylpyrimidine diphosphate + 4-methyl-5-(2-phosphonatooxyethyl)thiazole(2-) <=> diphosphate(3-) + thiamine(1+) monophosphate(2-)  (intracellular)
   Genes: HMPREF0772_11100

Genes: HMPREF0772_11097, HMPREF0772_11437, HMPREF0772_11436, HMPREF0772_11519, HMPREF0772_12332, HMPREF0772_11099, HMPREF0772_11098, HMPREF0772_11100

Subsystem: Thiamine metabolism